Pantothenate and CoA biosynthesis in Dolosigranulum pigrum
Subsystem of 29394.0 (lanl/friendlyNets), a genome-scale metabolic model of Dolosigranulum pigrum. It holds 11 reactions and 6 genes.
The model file names no subsystems; reactions are grouped by the subsystem or pathway that their identifiers have in BiGG, VMH, KEGG or MetaCyc, so a group may be only a fragment of its pathway.

reaction | equation | compartment | EC | gene rule | PMID
rxn06023_c0: CoA:apo-[acyl-carrier-protein] pantetheinephosphotransferase | apo-ACP + CoA <=> Adenosine 3-5-bisphosphate + ACP | cytosol | 2.7.8.-, 2.7.8.7 | WP_112788143.1 | -
rxn12510_c0: ATP:pantothenate 4'-phosphotransferase | PAN + ATP => ADP + H+ + 4-phosphopantothenate | cytosol | 2.7.1.33 | WP_112788190.1 | -
rxn09177_c0: (R)-4'-Phosphopantothenate:L-cysteine ligase | CTP + 4-phosphopantothenate + L-Cysteine => (R)-4'-Phosphopantothenoyl-L-cysteine + PPi + CMP + 2 H+ | cytosol | 6.3.2.5 | WP_112788245.1 | -
rxn02341_c0: N-[(R)-4'-Phosphopantothenoyl]-L-cysteine carboxy-lyase | H+ + (R)-4'-Phosphopantothenoyl-L-cysteine => CO2 + Phosphopantetheine | cytosol | 4.1.1.36 | WP_112788245.1 | -
rxn02175_c0: ATP:pantetheine-4'-phosphate adenylyltransferase | Phosphopantetheine + ATP => PPi + Dephospho-CoA | cytosol | 2.7.7.3 | WP_112788362.1 | -
rxn00100_c0: ATP:dephospho-CoA 3'-phosphotransferase | Dephospho-CoA + ATP => ADP + CoA + H+ | cytosol | 2.7.1.24 | WP_077862267.1 | -
rxn12512_c0: (R)-4'-Phosphopantothenate:L-cysteine ligase | ATP + L-Cysteine + 4-phosphopantothenate => PPi + AMP + 2 H+ + (R)-4'-Phosphopantothenoyl-L-cysteine | cytosol | 6.3.2.5, 6.3.2.51 | WP_112788245.1 | -
rxn01790_c0: (R)-Pantoate:NADP+ 2-oxidoreductase | Pantoate + NADP <=> 2-Dehydropantoate + NADPH + H+ | cytosol | 1.1.1.169 | WP_112788615.1 | -
rxn02128_c0: ATP:pantothenate 4'-phosphotransferase | Pantetheine + ATP => ADP + H+ + Phosphopantetheine | cytosol | 2.7.1.33, 2.7.1.34 | WP_112788190.1 | -
rxn02186_c0: 2,3-Dihydroxy-3-methylbutanoate:NADP+ oxidoreductase (isomerizing) | NADPH + H+ + ALCTT => NADP + 2,3-Dihydroxy-isovalerate | cytosol | 1.1.1.86 | - | -
rxn00898_c0: 2,3-Dihydroxy-3-methylbutanoate hydro-lyase | 2,3-Dihydroxy-isovalerate => H2O + 3-Methyl-2-oxobutanoate | cytosol | 4.2.1.9 | - | -